Vitamin B2 metabolism in Loigolactobacillus coryniformis
Subsystem of Lactobacillus_coryniformis_subsp_coryniformis_CECT_5711 (opencobra/cobratoolbox), a genome-scale metabolic model of Loigolactobacillus coryniformis. It holds 5 reactions and 8 genes.

- 4 Fe2+ + 4 H+ + O2 -> 4 Fe3+ + 2 H2O in the cytosol. Ferroxidase (EC 1.16.3.1), encoded by g.25201.CDS.1433 or g.25201.CDS.258.
- H+ + NADH + Riboflavin -> NAD+ + Reduced riboflavin in the cytosol. flavin reductase (NAD) (EC 1.5.1.36, 1.5.1.41), encoded by g.25201.CDS.924 or g.25201.CDS.769.
- ATP + GTP -> AMP + Guanosine 3-diphosphate 5-triphosphate + H+ in the cytosol. GTP diphosphokinase (EC 2.7.6.5), encoded by g.25201.CDS.28 or g.25201.CDS.1519.
- ATP + Riboflavin -> ADP + FMN + H+ in the cytosol. Riboflavin Kinase (EC 2.7.1.26), encoded by (g.25201.CDS.2069 or g.25201.CDS.207) and (g.25201.CDS.2069 or g.25201.CDS.207).
- ATP + FMN + H+ -> FAD + Diphosphate in the cytosol. FMN Adenylyltransferase (EC 2.7.7.2), encoded by (g.25201.CDS.207 or g.25201.CDS.2069) and (g.25201.CDS.2069 or g.25201.CDS.207).

Genes: g.25201.CDS.1433, g.25201.CDS.258, g.25201.CDS.924, g.25201.CDS.769, g.25201.CDS.207, g.25201.CDS.2069, g.25201.CDS.28, g.25201.CDS.1519